. (ModelSEED/MicrobiomeNotebooks): Glycine, serine and threonine metabolism
Organism: [Clostridium] scindens ATCC 35704
21 reactions and 35 genes.
The model file names no subsystems; reactions are grouped by the subsystem or pathway that their identifiers have in BiGG, VMH, KEGG or MetaCyc, so a group may be only a fragment of its pathway.

1. ATP:L-aspartate 4-phosphotransferase (rxn00337_c0), EC 2.7.2.4
   ATP + L-Aspartate <=> ADP + 4-Phospho-L-aspartate  (cytosol)
   Genes: AHPNMI_09255 or AHPNMI_12595

2. L-Aspartate-4-semialdehyde:NADP+ oxidoreductase (phosphorylating) (rxn01643_c0), EC 1.2.1.11
   NADPH + H+ + 4-Phospho-L-aspartate => NADP + Phosphate + L-Aspartate4-semialdehyde  (cytosol)
   Genes: AHPNMI_10080

3. L-Homoserine:NAD+ oxidoreductase (rxn01301_c0), EC 1.1.1.3
   NAD + L-Homoserine <=> NADH + H+ + L-Aspartate4-semialdehyde  (cytosol)
   Genes: AHPNMI_10975 or AHPNMI_12605

4. L-Homoserine:NADP+ oxidoreductase (rxn01302_c0), EC 1.1.1.3
   NADP + L-Homoserine <=> NADPH + H+ + L-Aspartate4-semialdehyde  (cytosol)
   Genes: AHPNMI_10975 or AHPNMI_12605

5. ATP:(R)-glycerate 3-phosphotransferase (rxn01102_c0), EC 2.7.1.31
   ATP + Glycerate => ADP + H+ + 3-Phosphoglycerate  (cytosol)
   Genes: AHPNMI_02930

6. 3-Phospho-D-glycerate:NAD+ 2-oxidoreductase (rxn01101_c0), EC 1.1.1.95
   NAD + 3-Phosphoglycerate <=> NADH + H+ + 3-Phosphonooxypyruvate  (cytosol)
   Genes: AHPNMI_02835 or AHPNMI_05250 or AHPNMI_08205 or AHPNMI_16040 or AHPNMI_16240 or AHPNMI_16250

7. 3-Phosphoserine:2-oxoglutarate aminotransferase (rxn02914_c0), EC 2.6.1.52
   2-Oxoglutarate + phosphoserine <=> L-Glutamate + 3-Phosphonooxypyruvate  (cytosol)
   Genes: AHPNMI_08200

8. O-phospho-L-homoserine phosphate-lyase (adding water;L-threonine-forming) (rxn01069_c0), EC 4.2.3.1, 4.2.99.2
   H2O + O-Phospho-L-homoserine => Phosphate + L-Threonine  (cytosol)
   Genes: AHPNMI_13230

9. L-threonine ammonia-lyase (2-oxobutanoate-forming) (rxn00737_c0), EC 4.3.1.19
   L-Threonine => NH3 + 2-Oxobutyrate  (cytosol)
   Genes: AHPNMI_08555

10. L-Threonine:NAD+ oxidoreductase (rxn01068_c0), EC 1.1.1.103
   NAD + L-Threonine <=> NADH + H+ + L-2-Amino-acetoacetate  (cytosol)
   Genes: AHPNMI_13430 or AHPNMI_15930

11. L-threonine acetaldehyde-lyase (glycine-forming) (rxn00541_c0), EC 4.1.2.5
   L-Threonine <=> Glycine + Acetaldehyde  (cytosol)
   Genes: AHPNMI_14765

12. 5,10-Methylenetetrahydrofolate:glycine hydroxymethyltransferase (rxn00692_c0), EC 2.1.2.1
   H2O + Glycine + 5-10-Methylenetetrahydrofolate <=> L-Serine + Tetrahydrofolate  (cytosol)
   Genes: AHPNMI_11625

13. L-serine ammonia-lyase (rxn00165_c0), EC 4.2.1.13, 4.3.1.17, 4.3.1.19
   L-Serine => NH3 + Pyruvate  (cytosol)
   Genes: AHPNMI_08555 or (AHPNMI_15620 and AHPNMI_15615)

14. L-serine hydro-lyase [adding 1-C-(indol-3-yl)glycerol 3-phosphate; L-tryptophan and glyceraldehyde-3-phosphate-forming] (rxn01964_c0), EC 4.2.1.20
   L-Serine + Indoleglycerol phosphate => H2O + L-Tryptophan + Glyceraldehyde3-phosphate  (cytosol)
   Genes: AHPNMI_10365

15. S-aminomethyldihydrolipoylprotein:(6S)-tetrahydrofolate aminomethyltransferase (ammonia-forming) (rxn06600_c0), EC 2.1.2.10
   Tetrahydrofolate + S-Aminomethyldihydrolipoylprotein => NH3 + 5-10-Methylenetetrahydrofolate + Dihydrolipolprotein  (cytosol)
   Genes: AHPNMI_10490 and AHPNMI_10485

16. dihydrolipoylprotein:NAD+ oxidoreductase (rxn06493_c0), EC 1.8.1.4
   NAD + Dihydrolipolprotein <=> NADH + H+ + Lipoylprotein  (cytosol)
   Genes: AHPNMI_10470

17. glycine:lipoylprotein oxidoreductase (decarboxylating and acceptor-aminomethylating) (rxn06377_c0), EC 1.4.4.2
   Glycine + H+ + Lipoylprotein => CO2 + S-Aminomethyldihydrolipoylprotein  (cytosol)
   Genes: AHPNMI_10475 or AHPNMI_10480

18. L-Allothreonine acetaldehyde-lyase (rxn04142_c0), EC 4.1.2.48, 4.1.2.49, 4.1.2.5
   L-Allothreonine <=> Glycine + Acetaldehyde  (cytosol)
   Genes: AHPNMI_14765

19. Acetyl-CoA:glycine C-acetyltransferase (rxn00274_c0), EC 2.3.1.29
   Acetyl-CoA + Glycine => CoA + L-2-Amino-acetoacetate  (cytosol)
   Genes: AHPNMI_13425

20. D-serine ammonia-lyase (rxn00166_c0), EC 4.3.1.18
   D-Serine => NH3 + Pyruvate  (cytosol)
   Genes: AHPNMI_06245

21. choline dehydrogenase (rxn10770_c0), EC 1.1.1.1
   NAD + Choline <=> NADH + H+ + Betaine aldehyde  (cytosol)
   Genes: AHPNMI_05225 or AHPNMI_05420 or AHPNMI_14985 or AHPNMI_15930 or AHPNMI_15965 or AHPNMI_16005 or AHPNMI_16705